KBase model GCF_000190735.1: Streptomycin biosynthesis
Organism: Pseudopedobacter saltans DSM 12145
7 reactions and 11 genes.
The model file names no subsystems; reactions are grouped by the subsystem or pathway that their identifiers have in BiGG, VMH, KEGG or MetaCyc, so a group may be only a fragment of its pathway.

reaction | equation | compartment | EC | gene rule | PMID
rxn01675_c0: dTTP:alpha-D-glucose-1-phosphate thymidylyltransferase | Glucose-1-phosphate + TTP <-> PPi + dTDPglucose | cytosol | 2.7.7.24 | PEDSA_RS16200 and PEDSA_RS06765 | -
rxn01997_c0: dTDPglucose 4,6-hydro-lyase | dTDPglucose -> H2O + dTDP-4-oxo-6-deoxy-D-glucose | cytosol | 4.2.1.46 | PEDSA_RS04180 and PEDSA_RS14665 and PEDSA_RS19320 | -
rxn02000_c0: dTDP-4-dehydro-6-deoxy-D-glucose 3,5-epimerase | dTDP-4-oxo-6-deoxy-D-glucose <-> dTDP-4-oxo-L-rhamnose | cytosol | 5.1.3.13 | PEDSA_RS13145 | -
rxn02003_c0: dTDP-6-deoxy-L-mannose:NADP+ 4-oxidoreductase | NADP + dTDP-rhamnose <-> NADPH + H+ + dTDP-4-oxo-L-rhamnose | cytosol | 1.1.1.133 | PEDSA_RS11775 | -
rxn00883_c0: 1D-myo-Inositol 3-phosphate phosphohydrolase | H2O + Inositol 3-phosphate -> Phosphate + L-Inositol | cytosol | 3.1.3.25 | PEDSA_RS04635 | -
rxn00879_c0: myo-Inositol:NAD+ 2-oxidoreductase | NAD + L-Inositol <-> NADH + H+ + 2-Inosose | cytosol | 1.1.1.18 | PEDSA_RS03710 and PEDSA_RS03285 | -
rxn00216_c0: ATP:D-glucose 6-phosphotransferase | ATP + D-Glucose <-> ADP + H+ + D-glucose-6-phosphate | cytosol | 2.7.1.1, 2.7.1.2 | PEDSA_RS09035 | -

Genes: PEDSA_RS13145, PEDSA_RS04180, PEDSA_RS14665, PEDSA_RS19320, PEDSA_RS03710, PEDSA_RS03285, PEDSA_RS16200, PEDSA_RS06765, PEDSA_RS04635, PEDSA_RS09035, PEDSA_RS11775